Glutamate metabolism in Enterococcus faecium E1185
Subsystem of AGORA2 Enterococcus faecium E1185, a genome-scale metabolic model of Enterococcus faecium E1185, version 2.01. It holds 4 reactions and 4 genes.

1. glutamate racemase (GLUR), EC 5.1.1.3
   D-Glutamate ⇌ L-glutamate  (cytosol)
   Genes: 1138891.3.1049.peg

2. L-Alanine Transaminase (ALATA_L), EC 2.6.1.2
   2-Oxoglutarate + L-alanine ⇌ L-glutamate + Pyruvate  (cytosol)
   Genes: 1138891.3.1164.peg

3. Glutamine Synthetase (GLNS), EC 6.3.1.2
   ATP + L-glutamate + Ammonium → ADP + L-glutamine + H+ + phosphate  (cytosol)
   Genes: 1138891.3.2268_18.peg

4. glutamate dehydrogenase (NADP) (GLUDy), EC 1.4.1.4
   L-glutamate + H2O + NADP+ ⇌ 2-Oxoglutarate + H+ + NADPH + Ammonium  (cytosol)
   Genes: 1138891.3.588_8.peg

Genes: 1138891.3.1164.peg, 1138891.3.2268_18.peg, 1138891.3.588_8.peg, 1138891.3.1049.peg